# Peroxisome - Sulfobacillus acidophilus DSM 10332
KEGG pathway sap04146
Organism: Sulfobacillus acidophilus DSM 10332 (Prokaryotes > Bacteria > Clostridia > Sulfobacillus)
Projected from a reference pathway through KEGG orthologs, so not all of it need apply to this organism.
Class: Cellular Processes > Transport and catabolism

[Genes]
  Sulac_3270: Alpha-methylacyl-CoA racemase [K01796; EC 5.1.99.4]
  Sulac_1310: Long-chain-fatty-acid--CoA ligase [K01897; EC 6.2.1.3]
  Sulac_2037: Long-chain-fatty-acid--CoA ligase [K01897; EC 6.2.1.3]
  Sulac_2387: o-succinylbenzoate--CoA ligase [K01897; EC 6.2.1.3]
  Sulac_0192: alanine-glyoxylate aminotransferase apoenzyme [K00830; EC 2.6.1.44, 2.6.1.45, 2.6.1.51]
  Sulac_0945: Serine--glyoxylate transaminase [K00830; EC 2.6.1.44, 2.6.1.45, 2.6.1.51]
  Sulac_1332: isocitrate dehydrogenase, NADP-dependent [K00031; EC 1.1.1.42]
  Sulac_0862: hydroxymethylglutaryl-CoA lyase [K01640; EC 4.1.3.4]
  Sulac_1266: hydroxymethylglutaryl-CoA lyase [K01640; EC 4.1.3.4]
  Sulac_1073: Manganese/iron superoxide dismutase [K04564; EC 1.15.1.1]
